A KEGG organism pathway
Organism: Mycolicibacterium phlei (Prokaryotes > Bacteria > Actinomycetota > Mycolicibacterium)
Genes are placed on KEGG's reference pathway by orthology. The organism may not use every step.
Only part of this genome's gene assignments is listed here. (part 1 of 3)

Reaction sequence 1:
Step 1: Pyruvate <=> (S)-2-Acetolactate. (S)-2-Acetolactate + CO2 <=> 2 Pyruvate (R00226, EC 2.2.1.6). Catalysed by acetolactate synthase I/II/III large subunit: xsc (MPHLCCUG_00851), ilvB1 (MPHLCCUG_02036); acetolactate synthase I/III small subunit: ilvH (MPHLCCUG_02037).
Step 2: (S)-2-Acetolactate <=> 3-Hydroxy-3-methyl-2-oxobutanoic acid (R05071, EC 1.1.1.86). Catalysed by ketol-acid reductoisomerase: ilvC (MPHLCCUG_02038).
Step 3: 3-Hydroxy-3-methyl-2-oxobutanoic acid <=> (R)-2,3-Dihydroxy-3-methylbutanoate. (R)-2,3-Dihydroxy-3-methylbutanoate + NADP+ <=> 3-Hydroxy-3-methyl-2-oxobutanoic acid + NADPH + H+ (R04440, EC 1.1.1.86). Catalysed by ketol-acid reductoisomerase: ilvC.
* Alternative to steps 2-3: (S)-2-Acetolactate => (R)-2,3-Dihydroxy-3-methylbutanoate. (R)-2,3-Dihydroxy-3-methylbutanoate + NADP+ <=> (S)-2-Acetolactate + NADPH + H+ (R04439, EC 1.1.1.86). Catalysed by ketol-acid reductoisomerase: ilvC.
Step 4: (R)-2,3-Dihydroxy-3-methylbutanoate <=> 3-Methyl-2-oxobutanoic acid. (R)-2,3-Dihydroxy-3-methylbutanoate <=> 3-Methyl-2-oxobutanoic acid + H2O (R04441, EC 4.2.1.9). Catalysed by dihydroxy-acid dehydratase: ilvD_1 (MPHLCCUG_03267), ilvD_2 (MPHLCCUG_03840), ilvD_3 (MPHLCCUG_04925).
Step 5: 3-Methyl-2-oxobutanoic acid <=> L-Valine. L-Valine + 2-Oxoglutarate <=> 3-Methyl-2-oxobutanoic acid + L-Glutamate (R01214, EC 2.6.1.42). Catalysed by branched-chain amino acid aminotransferase: ilvE (MPHLCCUG_03341).
Step 6: New starting compound: 2-Oxobutanoate <=> (S)-2-Aceto-2-hydroxybutanoate. Pyruvate + 2-Oxobutanoate <=> (S)-2-Aceto-2-hydroxybutanoate + CO2 (R08648, EC 2.2.1.6). Catalysed by acetolactate synthase I/II/III large subunit: xsc, ilvB1; acetolactate synthase I/III small subunit: ilvH.
Step 7: (S)-2-Aceto-2-hydroxybutanoate <=> (R)-3-Hydroxy-3-methyl-2-oxopentanoate (R05069, EC 1.1.1.86). Catalysed by ketol-acid reductoisomerase: ilvC.
Step 8: (R)-3-Hydroxy-3-methyl-2-oxopentanoate <=> (R)-2,3-Dihydroxy-3-methylpentanoate. (R)-2,3-Dihydroxy-3-methylpentanoate + NADP+ <=> (R)-3-Hydroxy-3-methyl-2-oxopentanoate + NADPH + H+ (R05068, EC 1.1.1.86). Catalysed by ketol-acid reductoisomerase: ilvC.
Step 9: (R)-2,3-Dihydroxy-3-methylpentanoate <=> (S)-3-Methyl-2-oxopentanoic acid. (R)-2,3-Dihydroxy-3-methylpentanoate <=> (S)-3-Methyl-2-oxopentanoic acid + H2O (R05070, EC 4.2.1.9). Catalysed by dihydroxy-acid dehydratase: ilvD_1, ilvD_2, ilvD_3.
Step 10: (S)-3-Methyl-2-oxopentanoic acid <=> L-Isoleucine. L-Isoleucine + 2-Oxoglutarate <=> (S)-3-Methyl-2-oxopentanoic acid + L-Glutamate (R02199, EC 2.6.1.42). Catalysed by branched-chain amino acid aminotransferase: ilvE.

Reaction sequence 2:
Step 1: 5-Phospho-alpha-D-ribose 1-diphosphate <=> 1-(5-Phospho-D-ribosyl)-ATP. 1-(5-Phospho-D-ribosyl)-ATP + Diphosphate <=> ATP + 5-Phospho-alpha-D-ribose 1-diphosphate (R01071, EC 2.4.2.17). Catalysed by ATP phosphoribosyltransferase: hisG (MPHLCCUG_03238).
Step 2: 1-(5-Phospho-D-ribosyl)-ATP <=> Phosphoribosyl-AMP. 1-(5-Phospho-D-ribosyl)-ATP + H2O <=> Phosphoribosyl-AMP + Diphosphate (R04035, EC 3.6.1.31). Catalysed by phosphoribosyl-ATP pyrophosphohydrolase: hisE (MPHLCCUG_03239).
Step 3: Phosphoribosyl-AMP <=> 5-(5-Phospho-D-ribosylaminoformimino)-1-(5-phosphoribosyl)-imidazole-4-carboxamide. Phosphoribosyl-AMP + H2O <=> 5-(5-Phospho-D-ribosylaminoformimino)-1-(5-phosphoribosyl)-imidazole-4-carboxamide (R04037, EC 3.5.4.19). Catalysed by phosphoribosyl-AMP cyclohydrolase: hisI (MPHLCCUG_02804).
Step 4: 5-(5-Phospho-D-ribosylaminoformimino)-1-(5-phosphoribosyl)-imidazole-4-carboxamide <=> N-(5'-Phospho-D-1'-ribulosylformimino)-5-amino-1-(5''-phospho-D-ribosyl)-4-imidazolecarboxamide (R04640, EC 5.3.1.16). Catalysed by phosphoribosyl isomerase A: priA_1 (MPHLCCUG_02807).
Step 5: N-(5'-Phospho-D-1'-ribulosylformimino)-5-amino-1-(5''-phospho-D-ribosyl)-4-imidazolecarboxamide <=> D-erythro-1-(Imidazol-4-yl)glycerol 3-phosphate. N-(5'-Phospho-D-1'-ribulosylformimino)-5-amino-1-(5''-phospho-D-ribosyl)-4-imidazolecarboxamide + L-Glutamine <=> D-erythro-1-(Imidazol-4-yl)glycerol 3-phosphate + 1-(5'-Phosphoribosyl)-5-amino-4-imidazolecarboxamide + L-Glutamate (R04558, EC 4.3.2.10). Catalysed by imidazole glycerol-phosphate synthase subunit HisF: hisF (MPHLCCUG_02805); imidazole glycerol-phosphate synthase subunit HisH: hisH (MPHLCCUG_02808).
Step 6: D-erythro-1-(Imidazol-4-yl)glycerol 3-phosphate <=> 3-(Imidazol-4-yl)-2-oxopropyl phosphate. D-erythro-1-(Imidazol-4-yl)glycerol 3-phosphate <=> 3-(Imidazol-4-yl)-2-oxopropyl phosphate + H2O (R03457, EC 4.2.1.19). Catalysed by imidazoleglycerol-phosphate dehydratase: hisB (MPHLCCUG_02809).
Step 7: 3-(Imidazol-4-yl)-2-oxopropyl phosphate <=> L-Histidinol phosphate. L-Histidinol phosphate + 2-Oxoglutarate <=> 3-(Imidazol-4-yl)-2-oxopropyl phosphate + L-Glutamate (R03243, EC 2.6.1.9). Catalysed by histidinol-phosphate aminotransferase: pat (MPHLCCUG_00242), cobD (MPHLCCUG_03374).
Step 8: L-Histidinol phosphate <=> L-Histidinol. L-Histidinol phosphate + H2O <=> L-Histidinol + Orthophosphate (R03013, EC 3.1.3.15). Catalysed by histidinol-phosphatase (PHP family): hisK (MPHLCCUG_03833); histidinol-phosphatase: hisN (MPHLCCUG_01770).
Step 9: L-Histidinol <=> L-Histidinal. L-Histidinol + NAD+ <=> L-Histidinal + NADH + H+ (R03012, EC 1.1.1.23). Catalysed by histidinol dehydrogenase: hisD (MPHLCCUG_02811).
Step 10: L-Histidinal <=> L-Histidine. L-Histidinal + H2O + NAD+ <=> L-Histidine + NADH + H+ (R01163, EC 1.1.1.23). Catalysed by histidinol dehydrogenase: hisD.

Reaction sequence 3:
Step 1: D-Glyceraldehyde 3-phosphate + Pyruvate <=> 1-Deoxy-D-xylulose 5-phosphate. Pyruvate + D-Glyceraldehyde 3-phosphate <=> 1-Deoxy-D-xylulose 5-phosphate + CO2 (R05636, EC 2.2.1.7). Catalysed by 1-deoxy-D-xylulose-5-phosphate synthase: dxs (MPHLCCUG_03087).
Step 2: 1-Deoxy-D-xylulose 5-phosphate <=> 2-C-Methyl-D-erythritol 4-phosphate. 2-C-Methyl-D-erythritol 4-phosphate + NADP+ <=> 1-Deoxy-D-xylulose 5-phosphate + NADPH + H+ (R05688, EC 1.1.1.267). Catalysed by 1-deoxy-D-xylulose-5-phosphate reductoisomerase: dxr (MPHLCCUG_02206).
Step 3: 2-C-Methyl-D-erythritol 4-phosphate <=> 4-(Cytidine 5'-diphospho)-2-C-methyl-D-erythritol. 2-C-Methyl-D-erythritol 4-phosphate + CTP <=> 4-(Cytidine 5'-diphospho)-2-C-methyl-D-erythritol + Diphosphate (R05633, EC 2.7.7.60). Catalysed by 2-C-methyl-D-erythritol 4-phosphate cytidylyltransferase: ispD_1 (MPHLCCUG_03694), ispD_2 (MPHLCCUG_03695).
Step 4: 4-(Cytidine 5'-diphospho)-2-C-methyl-D-erythritol <=> 2-Phospho-4-(cytidine 5'-diphospho)-2-C-methyl-D-erythritol. 4-(Cytidine 5'-diphospho)-2-C-methyl-D-erythritol + ATP <=> 2-Phospho-4-(cytidine 5'-diphospho)-2-C-methyl-D-erythritol + ADP (R05634, EC 2.7.1.148). Catalysed by 4-diphosphocytidyl-2-C-methyl-D-erythritol kinase: ispE (MPHLCCUG_04376).
Step 5: 2-Phospho-4-(cytidine 5'-diphospho)-2-C-methyl-D-erythritol <=> 2-C-Methyl-D-erythritol 2,4-cyclodiphosphate. 2-Phospho-4-(cytidine 5'-diphospho)-2-C-methyl-D-erythritol <=> 2-C-Methyl-D-erythritol 2,4-cyclodiphosphate + CMP (R05637, EC 4.6.1.12). Catalysed by 2-C-methyl-D-erythritol 2,4-cyclodiphosphate synthase: ispF (MPHLCCUG_00468).
Step 6: 2-C-Methyl-D-erythritol 2,4-cyclodiphosphate <=> 1-Hydroxy-2-methyl-2-butenyl 4-diphosphate. 2-C-Methyl-D-erythritol 2,4-cyclodiphosphate + 2 Reduced ferredoxin <=> 1-Hydroxy-2-methyl-2-butenyl 4-diphosphate + H2O + 2 Oxidized ferredoxin (R08689, EC 1.17.7.1). Catalysed by (E)-4-hydroxy-3-methylbut-2-enyl-diphosphate synthase: ispG (MPHLCCUG_02208). Alternatively: 1-Hydroxy-2-methyl-2-butenyl 4-diphosphate + H2O + Oxidized flavodoxin <=> 2-C-Methyl-D-erythritol 2,4-cyclodiphosphate + Reduced flavodoxin (R10859, EC 1.17.7.3). Catalysed by (E)-4-hydroxy-3-methylbut-2-enyl-diphosphate synthase: ispG.
Step 7: 1-Hydroxy-2-methyl-2-butenyl 4-diphosphate <=> Isopentenyl diphosphate. 1-Hydroxy-2-methyl-2-butenyl 4-diphosphate + 2 Reduced ferredoxin + 2 H+ <=> Isopentenyl diphosphate + 2 Oxidized ferredoxin + H2O (R05884, EC 1.17.7.4). Catalysed by 4-hydroxy-3-methylbut-2-en-1-yl diphosphate reductase: ispH (MPHLCCUG_04225).
Step 8: Isopentenyl diphosphate <=> Dimethylallyl diphosphate (R01123, EC 5.3.3.2). Catalysed by isopentenyl-diphosphate Delta-isomerase: idi (MPHLCCUG_02041).

Reaction sequence 4:
Step 1: L-Glutamyl-tRNA(Glu) <=> (S)-4-Amino-5-oxopentanoate. L-Glutamyl-tRNA(Glu) + NADPH + H+ <=> (S)-4-Amino-5-oxopentanoate + tRNA(Glu) + NADP+ (R04109, EC 1.2.1.70). Catalysed by glutamyl-tRNA reductase: hemA (MPHLCCUG_04495).
Step 2: (S)-4-Amino-5-oxopentanoate <=> 5-Aminolevulinate. 5-Aminolevulinate <=> (S)-4-Amino-5-oxopentanoate (R02272, EC 5.4.3.8). Catalysed by glutamate-1-semialdehyde 2,1-aminomutase: hemL2 (MPHLCCUG_04475).
Step 3: 5-Aminolevulinate <=> Porphobilinogen. 2 5-Aminolevulinate <=> Porphobilinogen + 2 H2O (R00036, EC 4.2.1.24). Catalysed by porphobilinogen synthase: hemB (MPHLCCUG_04492).
Step 4: Porphobilinogen <=> Hydroxymethylbilane. 4 Porphobilinogen + H2O <=> Hydroxymethylbilane + 4 Ammonia (R00084, EC 2.5.1.61). Catalysed by hydroxymethylbilane synthase: hemC (MPHLCCUG_04494).
Step 5: Hydroxymethylbilane <=> Uroporphyrinogen III. Hydroxymethylbilane <=> Uroporphyrinogen III + H2O (R03165, EC 4.2.1.75). Catalysed by uroporphyrinogen III methyltransferase / synthase: nasF (MPHLCCUG_04493).
Step 6: Uroporphyrinogen III <=> Precorrin 2. 2 S-Adenosyl-L-methionine + Uroporphyrinogen III <=> 2 S-Adenosyl-L-homocysteine + Precorrin 2 (R03194, EC 2.1.1.107). Catalysed by uroporphyrin-III C-methyltransferase / precorrin-2 dehydrogenase / sirohydrochlorin ferrochelatase: cysG_2 (MPHLCCUG_03208); uroporphyrinogen III methyltransferase / synthase: nasF.
Step 7: Precorrin 2 <=> Sirohydrochlorin. Precorrin 2 + NAD+ <=> Sirohydrochlorin + NADH + H+ (R03947, EC 1.3.1.76). Catalysed by uroporphyrin-III C-methyltransferase / precorrin-2 dehydrogenase / sirohydrochlorin ferrochelatase: cysG_2.
Step 8: Sirohydrochlorin <=> Siroheme. Siroheme + 2 H+ <=> Fe2+ + Sirohydrochlorin (R02864, EC 4.99.1.4). Catalysed by uroporphyrin-III C-methyltransferase / precorrin-2 dehydrogenase / sirohydrochlorin ferrochelatase: cysG_2.

Reaction sequence 5 (genes listed for only part of it):
Step 1: Phosphoenolpyruvate + D-Erythrose 4-phosphate <=> 2-Dehydro-3-deoxy-D-arabino-heptonate 7-phosphate. Phosphoenolpyruvate + D-Erythrose 4-phosphate + H2O <=> 2-Dehydro-3-deoxy-D-arabino-heptonate 7-phosphate + Orthophosphate (R01826, EC 2.5.1.54). Catalysed by 3-deoxy-7-phosphoheptulonate synthase: aroG_1 (MPHLCCUG_01443), aroG_2 (MPHLCCUG_03308).
Step 2: 2-Dehydro-3-deoxy-D-arabino-heptonate 7-phosphate <=> 3-Dehydroquinate. 2-Dehydro-3-deoxy-D-arabino-heptonate 7-phosphate <=> 3-Dehydroquinate + Orthophosphate (R03083, EC 4.2.3.4). Catalysed by 3-dehydroquinate synthase: aroB (MPHLCCUG_02960).
Step 3: 3-Dehydroquinate <=> 3-Dehydroshikimate. 3-Dehydroquinate <=> 3-Dehydroshikimate + H2O (R03084, EC 4.2.1.10). Catalysed by 3-dehydroquinate dehydratase II: aroQ (MPHLCCUG_02959).
Step 4: 3-Dehydroshikimate <=> Shikimate. Reaction R02413.
Step 5: Shikimate <=> Shikimate 3-phosphate. ATP + Shikimate <=> ADP + Shikimate 3-phosphate (R02412, EC 2.7.1.71). Catalysed by shikimate kinase: aroK (MPHLCCUG_02961).
Step 6: Shikimate 3-phosphate <=> 5-O-(1-Carboxyvinyl)-3-phosphoshikimate. Phosphoenolpyruvate + Shikimate 3-phosphate <=> Orthophosphate + 5-O-(1-Carboxyvinyl)-3-phosphoshikimate (R03460, EC 2.5.1.19). Catalysed by 3-phosphoshikimate 1-carboxyvinyltransferase: aroA (MPHLCCUG_01667).
Step 7: 5-O-(1-Carboxyvinyl)-3-phosphoshikimate <=> Chorismate. 5-O-(1-Carboxyvinyl)-3-phosphoshikimate <=> Chorismate + Orthophosphate (R01714, EC 4.2.3.5). Catalysed by chorismate synthase: aroC (MPHLCCUG_02962).

Reaction sequence 6:
Step 1: Acetyl-CoA + Oxaloacetate <=> Citrate. Citrate + CoA <=> Acetyl-CoA + H2O + Oxaloacetate (R00351, EC 2.3.3.1, 2.3.3.5). Catalysed by citrate synthase: citA (MPHLCCUG_00807), gltA2 (MPHLCCUG_00811); 2-methylcitrate synthase: prpC2 (MPHLCCUG_00550).
Step 2: Citrate <=> cis-Aconitate. Citrate <=> cis-Aconitate + H2O (R01325, EC 4.2.1.3). Catalysed by aconitate hydratase A / 2-methylisocitrate dehydratase: acnA (MPHLCCUG_02871).
Step 3: cis-Aconitate <=> Isocitrate. Isocitrate <=> cis-Aconitate + H2O (R01900, EC 4.2.1.3). Catalysed by aconitate hydratase A / 2-methylisocitrate dehydratase: acnA.
Step 4: Isocitrate <=> Glyoxylate. Isocitrate <=> Succinate + Glyoxylate (R00479, EC 4.1.3.1). Catalysed by isocitrate/methylisocitrate lyase: aceA (MPHLCCUG_02488), icl (MPHLCCUG_04545).
Step 5: Acetyl-CoA + Glyoxylate <=> (S)-Malate. (S)-Malate + CoA <=> Acetyl-CoA + H2O + Glyoxylate (R00472, EC 2.3.3.9). Catalysed by malate synthase: glcB (MPHLCCUG_02361).
Step 6: (S)-Malate <=> Oxaloacetate. (S)-Malate + NAD+ <=> Oxaloacetate + NADH + H+ (R00342, EC 1.1.1.37). Catalysed by malate dehydrogenase: mdh (MPHLCCUG_04022).

Reaction sequence 7:
Step 1: L-Aspartate <=> 4-Phospho-L-aspartate. ATP + L-Aspartate <=> ADP + 4-Phospho-L-aspartate (R00480, EC 2.7.2.4). Catalysed by aspartate kinase: ask (MPHLCCUG_00338).
Step 2: 4-Phospho-L-aspartate <=> L-Aspartate 4-semialdehyde. L-Aspartate 4-semialdehyde + Orthophosphate + NADP+ <=> 4-Phospho-L-aspartate + NADPH + H+ (R02291, EC 1.2.1.11). Catalysed by aspartate-semialdehyde dehydrogenase: asd (MPHLCCUG_00339).
Step 3: L-Aspartate 4-semialdehyde <=> L-Homoserine. L-Homoserine + NAD+ <=> L-Aspartate 4-semialdehyde + NADH + H+ (R01773, EC 1.1.1.3). Catalysed by homoserine dehydrogenase: hom (MPHLCCUG_03933). Alternatively: L-Homoserine + NADP+ <=> L-Aspartate 4-semialdehyde + NADPH + H+ (R01775, EC 1.1.1.3). Catalysed by homoserine dehydrogenase: hom.
Step 4: L-Homoserine <=> O-Phospho-L-homoserine. ATP + L-Homoserine <=> ADP + O-Phospho-L-homoserine (R01771, EC 2.7.1.39). Catalysed by homoserine kinase: thrB_2 (MPHLCCUG_03931).
Step 5: O-Phospho-L-homoserine <=> L-Threonine. O-Phospho-L-homoserine + H2O <=> L-Threonine + Orthophosphate (R01466, EC 4.2.3.1). Catalysed by threonine synthase: thrC (MPHLCCUG_03932).

Reaction sequence 8 (genes listed for only part of it):
Step 1: Geranylgeranyl diphosphate <=> Prephytoene diphosphate. 2 Geranylgeranyl diphosphate <=> Diphosphate + Prephytoene diphosphate (R02065, EC 2.5.1.32). Catalysed by 15-cis-phytoene synthase: crtB (MPHLCCUG_02047).
Step 2: Prephytoene diphosphate <=> 15-cis-Phytoene. Prephytoene diphosphate <=> Diphosphate + 15-cis-Phytoene (R04218, EC 2.5.1.32). Catalysed by 15-cis-phytoene synthase: crtB.
Step 3: 15-cis-Phytoene <=> 15,9'-dicis-Phytofluene. Reaction R09653.
Step 4: 15,9'-dicis-Phytofluene <=> 9,15,9'-tricis-zeta-Carotene. Reaction R09654.
Step 5: 9,15,9'-tricis-zeta-Carotene <=> 9,9'-dicis-zeta-Carotene. Reaction R09655.
Step 6: 9,9'-dicis-zeta-Carotene <=> 7,9,9'-tricis-Neurosporene. Reaction R09656.
Step 7: 7,9,9'-tricis-Neurosporene <=> 7,9,7',9'-tetracis-Lycopene. Reaction R09658.
Step 8: 7,9,7',9'-tetracis-Lycopene <=> Lycopene. Reaction R07512.
Step 9: From the product of step 2: 15-cis-Phytoene <=> all-trans-Phytofluene. 15-cis-Phytoene + Acceptor <=> all-trans-Phytofluene + Reduced acceptor (R09692, EC 1.3.99.28, 1.3.99.29, 1.3.99.31). Catalysed by phytoene desaturase: carA2 (MPHLCCUG_02048).
Step 10: all-trans-Phytofluene <=> all-trans-zeta-Carotene. all-trans-Phytofluene + Acceptor <=> all-trans-zeta-Carotene + Reduced acceptor (R04787, EC 1.3.99.28, 1.3.99.29, 1.3.99.31). Catalysed by phytoene desaturase: carA2.
Step 11: all-trans-zeta-Carotene <=> all-trans-Neurosporene. all-trans-zeta-Carotene + Reduced acceptor + Oxygen <=> all-trans-Neurosporene + 2 H2O + Acceptor (R04798, EC 1.3.99.26, 1.3.99.28, 1.3.99.31). Catalysed by phytoene desaturase: carA2.
Step 12: all-trans-Neurosporene <=> Lycopene. all-trans-Neurosporene + Reduced acceptor + Oxygen <=> Lycopene + Acceptor + 2 H2O (R04800, EC 1.3.99.26, 1.3.99.31). Catalysed by phytoene desaturase: carA2.

Reaction sequence 9:
Step 1: Ammonia <=> L-Glutamine. ATP + L-Glutamate + Ammonia <=> ADP + Orthophosphate + L-Glutamine (R00253, EC 6.3.1.2). Catalysed by glutamine synthetase: glnT_1 (MPHLCCUG_00335), glnA_1 (MPHLCCUG_01103), glnA_2 (MPHLCCUG_02220), glnA_3 (MPHLCCUG_02419), puuA (MPHLCCUG_02429), glnA_4 (MPHLCCUG_03353), glnA_5 (MPHLCCUG_03359).
Step 2: L-Glutamine <=> Carbamoyl phosphate. 2 ATP + L-Glutamine + HCO3- + H2O <=> 2 ADP + Orthophosphate + L-Glutamate + Carbamoyl phosphate (R00575, EC 6.3.5.5). Catalysed by carbamoyl-phosphate synthase large subunit: carB (MPHLCCUG_02939); carbamoyl-phosphate synthase small subunit: carA (MPHLCCUG_02940).
Step 3: Carbamoyl phosphate <=> L-Citrulline. Carbamoyl phosphate + L-Ornithine <=> Orthophosphate + L-Citrulline (R01398, EC 2.1.3.3). Catalysed by ornithine carbamoyltransferase: argF (MPHLCCUG_02244).
Step 4: L-Citrulline <=> N-(L-Arginino)succinate. ATP + L-Citrulline + L-Aspartate <=> AMP + Diphosphate + N-(L-Arginino)succinate (R01954, EC 6.3.4.5). Catalysed by argininosuccinate synthase: argG (MPHLCCUG_02246).
Step 5: N-(L-Arginino)succinate <=> L-Arginine. N-(L-Arginino)succinate <=> Fumarate + L-Arginine (R01086, EC 4.3.2.1). Catalysed by argininosuccinate lyase: argH (MPHLCCUG_02247).
Step 6: L-Arginine <=> CO2 + Ammonia. L-Arginine + 2 H2O <=> L-Ornithine + CO2 + 2 Ammonia (R13308, EC 3.5.3.27). Catalysed by arginine dihydrolase: MPHLCCUG_01284.

Reaction sequence 10 (genes listed for only part of it):
Step 1: L-Valine <=> 3-Methyl-2-oxobutanoic acid. Reaction R01214 (ilvE), as in step 5 of reaction sequence 1.
Step 2: 3-Methyl-2-oxobutanoic acid <=> 2-Dehydropantoate. 5,10-Methylenetetrahydrofolate + 3-Methyl-2-oxobutanoic acid + H2O <=> Tetrahydrofolate + 2-Dehydropantoate (R01226, EC 2.1.2.11). Catalysed by 3-methyl-2-oxobutanoate hydroxymethyltransferase: panB (MPHLCCUG_03363).
Step 3: 2-Dehydropantoate <=> (R)-Pantoate. Reaction R02472.
Step 4: New starting compound: L-Aspartate <=> beta-Alanine. L-Aspartate <=> beta-Alanine + CO2 (R00489, EC 4.1.1.11, 4.1.1.15). Catalysed by aspartate 1-decarboxylase: panD (MPHLCCUG_00447); glutamate decarboxylase: gadB (MPHLCCUG_01428).
Step 5: (R)-Pantoate + beta-Alanine <=> Pantothenate. ATP + (R)-Pantoate + beta-Alanine <=> AMP + Diphosphate + Pantothenate (R02473, EC 6.3.2.1). Catalysed by pantoate--beta-alanine ligase: panC (MPHLCCUG_00446).

Reaction sequence 11:
Step 1: 3-Methyl-2-oxobutanoic acid + Acetyl-CoA <=> alpha-Isopropylmalate. alpha-Isopropylmalate + CoA <=> Acetyl-CoA + 3-Methyl-2-oxobutanoic acid + H2O (R01213, EC 2.3.3.13). Catalysed by 2-isopropylmalate synthase: leuA (MPHLCCUG_00329).
Step 2: alpha-Isopropylmalate <=> (2R,3S)-3-Isopropylmalate. alpha-Isopropylmalate <=> 2-Isopropylmaleate + H2O (R03968, EC 4.2.1.33). Catalysed by 3-isopropylmalate/(R)-2-methylmalate dehydratase large subunit: leuC (MPHLCCUG_02059); 3-isopropylmalate/(R)-2-methylmalate dehydratase small subunit: leuD (MPHLCCUG_02060). Then: (2R,3S)-3-Isopropylmalate <=> 2-Isopropylmaleate + H2O (R04001, EC 4.2.1.33). Catalysed by 3-isopropylmalate/(R)-2-methylmalate dehydratase large subunit: leuC; 3-isopropylmalate/(R)-2-methylmalate dehydratase small subunit: leuD.
Step 3: (2R,3S)-3-Isopropylmalate => 4-Methyl-2-oxopentanoate. (2R,3S)-3-Isopropylmalate + NAD+ <=> (2S)-2-Isopropyl-3-oxosuccinate + NADH + H+ (R04426, EC 1.1.1.85). Catalysed by 3-isopropylmalate dehydrogenase: leuB (MPHLCCUG_02052). Then: 4-Methyl-2-oxopentanoate + CO2 <=> (2S)-2-Isopropyl-3-oxosuccinate (R01652). Non-enzymatic.

Reaction sequence 12:
Step 1: D-Glucose 1-phosphate <=> dTDP-glucose. dTTP + D-Glucose 1-phosphate <=> Diphosphate + dTDP-glucose (R02328, EC 2.7.7.24). Catalysed by glucose-1-phosphate thymidylyltransferase: rmlA (MPHLCCUG_04719).
Step 2: dTDP-glucose <=> dTDP-4-oxo-6-deoxy-D-glucose. dTDP-glucose <=> dTDP-4-oxo-6-deoxy-D-glucose + H2O (R06513, EC 4.2.1.46). Catalysed by dTDP-glucose 4,6-dehydratase: rmlB (MPHLCCUG_01369).
Step 3: dTDP-4-oxo-6-deoxy-D-glucose <=> dTDP-4-dehydro-beta-L-rhamnose (R06514, EC 5.1.3.13). Catalysed by dTDP-4-dehydrorhamnose 3,5-epimerase: rmlC (MPHLCCUG_01368).
Step 4: dTDP-4-dehydro-beta-L-rhamnose <=> dTDP-L-rhamnose. dTDP-L-rhamnose + NADP+ <=> dTDP-4-dehydro-beta-L-rhamnose + NADPH + H+ (R02777, EC 1.1.1.133). Catalysed by dTDP-4-dehydrorhamnose reductase: rmlD (MPHLCCUG_01622).

Reaction sequence 13:
Step 1: Dimethylallyl diphosphate + Isopentenyl diphosphate <=> Geranyl diphosphate. Dimethylallyl diphosphate + Isopentenyl diphosphate <=> Diphosphate + Geranyl diphosphate (R01658, EC 2.5.1.1). Catalysed by geranylgeranyl diphosphate synthase, type II: sdsA_1 (MPHLCCUG_01392).
Step 2: Geranyl diphosphate + Isopentenyl diphosphate <=> trans,trans-Farnesyl diphosphate. Geranyl diphosphate + Isopentenyl diphosphate <=> Diphosphate + trans,trans-Farnesyl diphosphate (R02003, EC 2.5.1.10). Catalysed by geranylgeranyl diphosphate synthase, type II: sdsA_1.
Step 3: trans,trans-Farnesyl diphosphate + Isopentenyl diphosphate <=> Geranylgeranyl diphosphate. trans,trans-Farnesyl diphosphate + Isopentenyl diphosphate <=> Diphosphate + Geranylgeranyl diphosphate (R02061, EC 2.5.1.29). Catalysed by geranylgeranyl diphosphate synthase, type II: sdsA_1.

Reaction sequence 14:
Step 1: L-Glutamate + L-Cysteine => gamma-L-Glutamyl-L-cysteine. ATP + L-Glutamate + L-Cysteine <=> ADP + Orthophosphate + gamma-L-Glutamyl-L-cysteine (R00894, EC 6.3.2.2). Catalysed by glutamate---cysteine ligase: gshA (MPHLCCUG_00351).
Step 2: New starting compound: L-Histidine => Hercynine. L-Histidine + 3 S-Adenosyl-L-methionine + H+ <=> Hercynine + 3 S-Adenosyl-L-homocysteine (R01169, EC 2.1.1.44). Catalysed by L-histidine Nalpha-methyltransferase: egtD (MPHLCCUG_00354).
Step 3: gamma-L-Glutamyl-L-cysteine + Hercynine => gamma-L-Glutamyl-S-(hercyn-2-yl)-L-cysteine S-oxide. Hercynine + gamma-L-Glutamyl-L-cysteine + Oxygen <=> gamma-L-Glutamyl-S-(hercyn-2-yl)-L-cysteine S-oxide + H2O (R11013, EC 1.14.99.50). Catalysed by gamma-glutamyl hercynylcysteine S-oxide synthase: egtB (MPHLCCUG_00352).
Step 4: gamma-L-Glutamyl-S-(hercyn-2-yl)-L-cysteine S-oxide => S-(Hercyn-2-yl)-L-cysteine S-oxide. gamma-L-Glutamyl-S-(hercyn-2-yl)-L-cysteine S-oxide + H2O <=> S-(Hercyn-2-yl)-L-cysteine S-oxide + L-Glutamate (R11021, EC 3.5.1.118). Catalysed by gamma-glutamyl hercynylcysteine S-oxide hydrolase: egtC (MPHLCCUG_00353).
Step 5: S-(Hercyn-2-yl)-L-cysteine S-oxide => Ergothioneine. S-(Hercyn-2-yl)-L-cysteine S-oxide + Reduced acceptor <=> Ergothioneine + Pyruvate + Ammonia + Acceptor (R11023, EC 4.4.1.36). Catalysed by hercynylcysteine S-oxide lyase: egtE (MPHLCCUG_00355).

Reaction sequence 15 (genes listed for only part of it):
Step 1: L-Glutamate <=> L-Glutamyl-tRNA(Glu). tRNA(Glu) + L-Glutamate + ATP <=> L-Glutamyl-tRNA(Glu) + Diphosphate + AMP (R05578, EC 6.1.1.17). Catalysed by glutamyl-tRNA synthetase: gltX_1 (MPHLCCUG_00284), gltX_2 (MPHLCCUG_02055).
Step 2: L-Glutamyl-tRNA(Glu) <=> (S)-4-Amino-5-oxopentanoate. Reaction R04109 (hemA), as in step 1 of reaction sequence 4.
Step 3: (S)-4-Amino-5-oxopentanoate <=> 5-Aminolevulinate. Reaction R02272 (hemL2), as in step 2 of reaction sequence 4.
Step 4: 5-Aminolevulinate <=> Porphobilinogen. Reaction R00036 (hemB), as in step 3 of reaction sequence 4.
Step 5: Porphobilinogen <=> Hydroxymethylbilane. Reaction R00084 (hemC), as in step 4 of reaction sequence 4.
Step 6: Hydroxymethylbilane <=> Uroporphyrinogen III. Reaction R03165 (nasF), as in step 5 of reaction sequence 4.
Step 7: Uroporphyrinogen III <=> Coproporphyrinogen III. Uroporphyrinogen III <=> Coproporphyrinogen III + 4 CO2 (R03197, EC 4.1.1.37). Catalysed by uroporphyrinogen decarboxylase: hemE (MPHLCCUG_03082).
Step 8: Coproporphyrinogen III <=> Protoporphyrinogen IX. Reaction R03220 or R06895.
Step 9: Protoporphyrinogen IX <=> Protoporphyrin. Protoporphyrinogen IX + 3 Oxygen <=> Protoporphyrin + 3 Hydrogen peroxide (R03222, EC 1.3.3.4). Catalysed by protoporphyrinogen/coproporphyrinogen III oxidase: hemY (MPHLCCUG_03081).
Step 10: Protoporphyrin <=> Heme. Protoporphyrin + Fe2+ <=> Heme + 2 H+ (R00310, EC 4.98.1.1). Catalysed by protoporphyrin/coproporphyrin ferrochelatase: hemH (MPHLCCUG_02861).

Reaction sequence 16 (genes listed for only part of it):
Step 1: GTP <=> 2,5-Diamino-6-(5-phospho-D-ribosylamino)pyrimidin-4(3H)-one. GTP + 4 H2O <=> Formate + 2,5-Diamino-6-(5-phospho-D-ribosylamino)pyrimidin-4(3H)-one + 2 Orthophosphate (R00425, EC 3.5.4.25). Catalysed by 3,4-dihydroxy 2-butanone 4-phosphate synthase / GTP cyclohydrolase II: ribBA (MPHLCCUG_02917).
Step 2: 2,5-Diamino-6-(5-phospho-D-ribosylamino)pyrimidin-4(3H)-one <=> 5-Amino-6-(5'-phosphoribosylamino)uracil. 2,5-Diamino-6-(5-phospho-D-ribosylamino)pyrimidin-4(3H)-one + H2O <=> 5-Amino-6-(5'-phosphoribosylamino)uracil + Ammonia (R03459, EC 3.5.4.26). Catalysed by diaminohydroxyphosphoribosylaminopyrimidine deaminase / 5-amino-6-(5-phosphoribosylamino)uracil reductase: ribD_1 (MPHLCCUG_02923).
Step 3: 5-Amino-6-(5'-phosphoribosylamino)uracil <=> 5-Amino-6-(5'-phospho-D-ribitylamino)uracil. 5-Amino-6-(5'-phospho-D-ribitylamino)uracil + NADP+ <=> 5-Amino-6-(5'-phosphoribosylamino)uracil + NADPH + H+ (R03458, EC 1.1.1.193). Catalysed by diaminohydroxyphosphoribosylaminopyrimidine deaminase / 5-amino-6-(5-phosphoribosylamino)uracil reductase: ribD_1.
Step 4: 5-Amino-6-(5'-phospho-D-ribitylamino)uracil <=> 5-Amino-6-(1-D-ribitylamino)uracil. Reaction R07280.
Step 5: New starting compound: D-Ribulose 5-phosphate <=> L-3,4-Dihydroxybutan-2-one 4-phosphate. D-Ribulose 5-phosphate <=> L-3,4-Dihydroxybutan-2-one 4-phosphate + Formate (R07281, EC 4.1.99.12). Catalysed by 3,4-dihydroxy 2-butanone 4-phosphate synthase / GTP cyclohydrolase II: ribBA.
Step 6: 5-Amino-6-(1-D-ribitylamino)uracil + L-3,4-Dihydroxybutan-2-one 4-phosphate <=> 6,7-Dimethyl-8-(D-ribityl)lumazine. 5-Amino-6-(1-D-ribitylamino)uracil + L-3,4-Dihydroxybutan-2-one 4-phosphate <=> 6,7-Dimethyl-8-(D-ribityl)lumazine + 2 H2O + Orthophosphate (R04457, EC 2.5.1.78). Catalysed by 6,7-dimethyl-8-ribityllumazine synthase: ribH (MPHLCCUG_02916).
Step 7: 6,7-Dimethyl-8-(D-ribityl)lumazine <=> Riboflavin. 2 6,7-Dimethyl-8-(D-ribityl)lumazine <=> Riboflavin + 5-Amino-6-(1-D-ribitylamino)uracil (R00066, EC 2.5.1.9). Catalysed by riboflavin synthase: ribE (MPHLCCUG_02918).
Step 8: Riboflavin <=> FMN. ATP + Riboflavin <=> ADP + FMN (R00549, EC 2.7.1.26). Catalysed by riboflavin kinase / FMN adenylyltransferase: ribF (MPHLCCUG_03181).
Step 9: FMN <=> FAD. ATP + FMN <=> Diphosphate + FAD (R00161, EC 2.7.7.2). Catalysed by riboflavin kinase / FMN adenylyltransferase: ribF.

Reaction sequence 17 (genes listed for only part of it):
Step 1: Chorismate <=> Isochorismate (R01717, EC 5.4.4.2). Catalysed by isochorismate synthase: dhbC (MPHLCCUG_01685).
Step 2: Isochorismate <=> 2-Succinyl-5-enolpyruvyl-6-hydroxy-3-cyclohexene-1-carboxylate. Isochorismate + 2-Oxoglutarate <=> 2-Succinyl-5-enolpyruvyl-6-hydroxy-3-cyclohexene-1-carboxylate + CO2 (R08165, EC 2.2.1.9). Catalysed by 2-succinyl-5-enolpyruvyl-6-hydroxy-3-cyclohexene-1-carboxylate synthase: menD (MPHLCCUG_04397).
Step 3: 2-Succinyl-5-enolpyruvyl-6-hydroxy-3-cyclohexene-1-carboxylate <=> (1R,6R)-6-Hydroxy-2-succinylcyclohexa-2,4-diene-1-carboxylate. Reaction R08166.
Step 4: (1R,6R)-6-Hydroxy-2-succinylcyclohexa-2,4-diene-1-carboxylate <=> 2-Succinylbenzoate. 2-Succinylbenzoate + H2O <=> (1R,6R)-6-Hydroxy-2-succinylcyclohexa-2,4-diene-1-carboxylate (R04031, EC 4.2.1.113). Catalysed by o-succinylbenzoate synthase: ykfB (MPHLCCUG_04401).
Step 5: 2-Succinylbenzoate <=> 2-Succinylbenzoyl-CoA. ATP + 2-Succinylbenzoate + CoA <=> AMP + Diphosphate + 2-Succinylbenzoyl-CoA (R04030, EC 6.2.1.26). Catalysed by o-succinylbenzoate---CoA ligase: lcfB_13 (MPHLCCUG_04442).
Step 6: 2-Succinylbenzoyl-CoA <=> 1,4-Dihydroxy-2-naphthoyl-CoA. 2-Succinylbenzoyl-CoA <=> 1,4-Dihydroxy-2-naphthoyl-CoA + H2O (R07263, EC 4.1.3.36). Catalysed by naphthoate synthase: menB_2 (MPHLCCUG_04425).
Step 7: 1,4-Dihydroxy-2-naphthoyl-CoA <=> 1,4-Dihydroxy-2-naphthoate. Reaction R07262.
Step 8: 1,4-Dihydroxy-2-naphthoate + all-trans-Polyprenyl diphosphate <=> Demethylmenaquinol. all-trans-Polyprenyl diphosphate + 1,4-Dihydroxy-2-naphthoate <=> Demethylmenaquinol + Diphosphate + CO2 (R10757, EC 2.5.1.74). Catalysed by 1,4-dihydroxy-2-naphthoate polyprenyltransferase: menA (MPHLCCUG_04453).
Step 9: Demethylmenaquinol <=> Menaquinol. Demethylmenaquinol + S-Adenosyl-L-methionine <=> Menaquinol + S-Adenosyl-L-homocysteine (R09736, EC 2.1.1.163). Catalysed by demethylmenaquinone methyltransferase / 2-methoxy-6-polyprenyl-1,4-benzoquinol methylase: ubiE_1 (MPHLCCUG_01002).

Reaction sequence 18:
Step 1: Chorismate <=> Anthranilate. Chorismate + Ammonia <=> Anthranilate + Pyruvate + H2O (R00985, EC 4.1.3.27). Catalysed by anthranilate synthase component I: trpE (MPHLCCUG_02801). Alternatively: Chorismate + L-Glutamine <=> Anthranilate + Pyruvate + L-Glutamate (R00986, EC 4.1.3.27). Catalysed by anthranilate synthase component I: trpE.
Step 2: Anthranilate <=> N-(5-Phospho-D-ribosyl)anthranilate. N-(5-Phospho-D-ribosyl)anthranilate + Diphosphate <=> Anthranilate + 5-Phospho-alpha-D-ribose 1-diphosphate (R01073, EC 2.4.2.18). Catalysed by anthranilate phosphoribosyltransferase: trpD (MPHLCCUG_03324).
Step 3: N-(5-Phospho-D-ribosyl)anthranilate <=> 1-(2-Carboxyphenylamino)-1-deoxy-D-ribulose 5-phosphate (R03509, EC 5.3.1.24). Catalysed by phosphoribosyl isomerase A: priA_1.
Step 4: 1-(2-Carboxyphenylamino)-1-deoxy-D-ribulose 5-phosphate <=> Indoleglycerol phosphate. 1-(2-Carboxyphenylamino)-1-deoxy-D-ribulose 5-phosphate <=> Indoleglycerol phosphate + CO2 + H2O (R03508, EC 4.1.1.48). Catalysed by indole-3-glycerol phosphate synthase: trpC (MPHLCCUG_02799).

Name of this pathway: Biosynthesis of secondary metabolites - Mycolicibacterium phlei
KEGG pathway mphl01110
Class: Pathway map
